# Cardiolipin Biosynthesis CL(i-12:0/i-19:0/i-20:0/i-20:0) (SMP0053590, PW054498)

Organism: Homo sapiens
Category: Disease

## Reactions and transport
1. NADH + Dihydroxyacetone phosphate + Hydrogen Ion => NAD + Glycerol 3-phosphate; enzyme: Glycerol-3-phosphate dehydrogenase [NAD(+)], cytoplasmic (GPD1)
2. Isododecanoyl-CoA + Glycerol 3-phosphate => Coenzyme A + LPA(i-12:0/0:0); enzyme: Glycerol-3-phosphate acyltransferase 1, mitochondrial (GPAM)
3. LPA(i-12:0/0:0) + Isononadecanoyl-CoA => Coenzyme A + PA(i-12:0/i-19:0); enzyme: 1-acyl-sn-glycerol-3-phosphate acyltransferase epsilon (AGPAT5)
4. Cytidine triphosphate + PA(i-12:0/i-19:0) => CDP-DG(i-12:0/i-19:0) + Pyrophosphate; enzyme: Phosphatidate cytidylyltransferase 2 (CDS2); EC 2.7.7.41
5. CDP-DG(i-12:0/i-19:0) + Glycerol 3-phosphate => Cytidine monophosphate + PGP(i-12:0/i-19:0); enzyme: CDP-diacylglycerol--glycerol-3-phosphate 3-phosphatidyltransferase, mitochondrial (PGS1); EC 2.7.8.5
6. Water + PGP(i-12:0/i-19:0) => PG(i-12:0/i-19:0) + Phosphate; enzyme: Phosphatidylglycerophosphatase and protein-tyrosine phosphatase 1 (PTPMT1)
7. CDP-DG(i-20:0/i-20:0) + PG(i-12:0/i-19:0) => Cytidine monophosphate + CL(i-12:0/i-19:0/i-20:0/i-20:0); enzyme: Cardiolipin synthase (CRLS1)

## Linked pathways
Glycolysis via Dihydroxyacetone phosphate

## Proteins
Phosphatidate cytidylyltransferase 2 (CDS2, O95674); Cardiolipin synthase (CRLS1, Q9UJA2); CDP-diacylglycerol--glycerol-3-phosphate 3-phosphatidyltransferase, mitochondrial (PGS1, Q32NB8); Glycerol-3-phosphate acyltransferase 1, mitochondrial (GPAM, Q9HCL2); Glycerol-3-phosphate dehydrogenase [NAD(+)], cytoplasmic (GPD1, P21695); Phosphatidylglycerophosphatase and protein-tyrosine phosphatase 1 (PTPMT1, Q8WUK0); 1-acyl-sn-glycerol-3-phosphate acyltransferase epsilon (AGPAT5, Q9NUQ2)

## Metabolites
CDP-DG(i-12:0/i-19:0); CDP-DG(i-20:0/i-20:0); CL(i-12:0/i-19:0/i-20:0/i-20:0); Coenzyme A; Cytidine monophosphate; Cytidine triphosphate; Dihydroxyacetone phosphate; Glycerol 3-phosphate; Hydrogen Ion; Isododecanoyl-CoA; Isononadecanoyl-CoA; LPA(i-12:0/0:0); NAD; NADH; PA(i-12:0/i-19:0); PG(i-12:0/i-19:0); PGP(i-12:0/i-19:0); Phosphate; Pyrophosphate; Water

## Description
Cardiolipin (CL) is an important component of the inner mitochondrial membrane where it constitutes about 20% of the total lipid composition. It is essential for the optimal function of numerous enzymes that are involved in mitochondrial energy metabolism. (Wikipedia) Cardiolipin biosynthesis occurs mainly in the mitochondria, but there also exists an alternative synthesis route for CDP-diacylglycerol that takes place in the endoplasmic reticulum. This second route may supplement this pathway. All membrane-localized enzymes are coloured dark green in the image. First, dihydroxyacetone phosphate (or glycerone phosphate) from glycolysis is used by the cytosolic enzyme glycerol-3-phosphate dehydrogenase [NAD(+)] to synthesize sn-glycerol 3-phosphate. Second, the mitochondrial outer membrane enzyme glycerol-3-phosphate acyltransferase esterifies an acyl-group to the sn-1 position of sn-glycerol 3-phosphate to form 1-acyl-sn-glycerol 3-phosphate (lysophosphatidic acid or LPA). Third, the enzyme 1-acyl-sn-glycerol-3-phosphate acyltransferase converts LPA into phosphatidic acid (PA or 1,2-diacyl-sn-glycerol 3-phosphate) by esterifying an acyl-group to the sn-2 position of the glycerol backbone. PA is then transferred to the inner mitochondrial membrane to continue cardiolipin synthesis. Fourth, magnesium-dependent phosphatidate cytidylyltransferase catalyzes the conversion of PA into CDP-diacylglycerol. Fifth, CDP-diacylglycerol--glycerol-3-phosphate 3-phosphatidyltransferase synthesizes phosphatidylglycerophosphate (PGP). Sixth, phosphatidylglycerophosphatase and protein-tyrosine phosphatase dephosphorylates PGP to form phosphatidylglycerol (PG). Last, cardiolipin synthase catalyzes the synthesis of cardiolipin by transferring a phosphatidyl group from a second CDP-diacylglycerol to PG. It requires a divalent metal cation cofactor. Newly synthesized cardiolipins undergo remodeling, a process carried out by the enzyme tafazzin. A mutated tafazzin gene disrupts this post-synthetic remodeling and causes Barth syndrome (BTHS), an X-linked human disease (PMID: 16973164). BTHS patients seem to lack acyl specificity and consequently, many potential cardiolipin species can exist (PMID: 16226238).

## References
PMID 16678169, PMID 21173190, PMID 22409430, PMID 18238778, PMID 16460752, PMID 24549054, PMID 7772607, PMID 14702039, PMID 17974005